AGORA 1.03 Clostridium bolteae ATCC BAA-613: Fatty acid oxidation
Organism: Clostridium bolteae ATCC BAA-613
8 reactions and 6 genes.

- Acetyl-CoA + Butanoyl-CoA ⇌ 3-Oxohexanoyl-CoA + CoA in the cytosol. acetyl-CoA C-acyltransferase (butanoyl-CoA) (r) (EC 2.3.1.16, 2.3.1.9), encoded by (411902.9.peg.430 and 411902.9.peg.4543) or 411902.9.peg.985 or 411902.9.peg.985.
- Acetyl-CoA + Hexanoyl-CoA (n-C6:0CoA) ⇌ 3-Oxooctanoyl-CoA + CoA in the cytosol. acetyl-CoA C-acyltransferase (hexanoyl-CoA) (r) (EC 2.3.1.9), encoded by (411902.9.peg.430 and 411902.9.peg.4543) or 411902.9.peg.985.
- Acetyl-CoA + Octanoyl-CoA (n-C8:0CoA) ⇌ 3-Oxodecanoyl-CoA + CoA in the cytosol. acetyl-CoA C-acyltransferase (octanoyl-CoA) (r) (EC 2.3.1.16, 2.3.1.9), encoded by (411902.9.peg.430 and 411902.9.peg.4543) or 411902.9.peg.985.
- Acetyl-CoA + Decanoyl-CoA (n-C10:0CoA) ⇌ 3-Oxododecanoyl-CoA + CoA in the cytosol. acetyl-CoA C-acyltransferase (decanoyl-CoA) (r) (EC 2.3.1.9), encoded by (411902.9.peg.430 and 411902.9.peg.4543) or 411902.9.peg.985.
- Acetyl-CoA + Dodecanoyl-CoA (n-C12:0CoA) ⇌ 3-Oxotetradecanoyl-CoA + CoA in the cytosol. acetyl-CoA C-acyltransferase (dodecanoyl-CoA) (r) (EC 2.3.1.16, 2.3.1.9), encoded by (411902.9.peg.430 and 411902.9.peg.4543) or 411902.9.peg.985.
- Acetyl-CoA + Tetradecanoyl-CoA (n-C14:0CoA) ⇌ 3-oxopalmitoyl-CoA(4-) + CoA in the cytosol. acetyl-CoA C-acyltransferase (tetradecanoyl-CoA) (r) (EC 2.3.1.155, 2.3.1.16, 2.3.1.9), encoded by (411902.9.peg.430 and 411902.9.peg.4543) or 411902.9.peg.985.
- acyl carrier protein + Acetyl-CoA ⇌ Acetyl-ACP + CoA in the cytosol. Acetyl Coenzyme A Acp Transacylase (EC 2.3.1.-, 2.3.1.179, 2.3.1.180), encoded by 411902.9.peg.1690 and 411902.9.peg.1695.
- acyl carrier protein + Malonyl-CoA ⇌ CoA + Malonyl-[acyl-carrier protein] in the cytosol. Malonyl Coenzyme A-Acp Transacylase (EC 2.3.1.-, 2.3.1.0, 2.3.1.39), encoded by 411902.9.peg.1692.

Genes: 411902.9.peg.430, 411902.9.peg.4543, 411902.9.peg.985, 411902.9.peg.1690, 411902.9.peg.1695, 411902.9.peg.1692